Lactobacillus jensenii 27-2-CHN (Tjmoutinho/Lactobacillus): Porphyrin and chlorophyll metabolism
Organism: Lactobacillus jensenii
16 reactions and 3 genes.
The model file names no subsystems; reactions are grouped by the subsystem or pathway that their identifiers have in BiGG, VMH, KEGG or MetaCyc, so a group may be only a fragment of its pathway.

- 2 H2O + 2 ATP + 2 L-Glutamine + Cobyrinate <-> 2 ADP + 2 Phosphate + 2 L-Glutamate + 2 H+ + Cob(II)yrinate diamide in the cytosol. cobyrinate:L-glutamine amido-ligase (ADP-forming) (EC 6.3.5.11), encoded by 575606_._3_._peg_._610.
- ATP + L-Glutamate + tRNA-Glu -> PPi + AMP + H+ + L-Glutamyl-tRNA-Glu in the cytosol. L-Glutamate:tRNA(Glu) ligase (AMP-forming) (EC 6.1.1.17, 6.1.1.24), encoded by 575606_._3_._peg_._1296.
- Nicotinate ribonucleotide + Dimethylbenzimidazole -> H+ + Niacin + alpha-Ribazole 5'-phosphate in the cytosol. Nicotinate-nucleotide:dimethylbenzimidazole phospho-D-ribosyltransferase (EC 2.4.2.21), no gene assigned.
- H2O + alpha-Ribazole 5'-phosphate -> Phosphate + alpha-Ribazole in the cytosol. alpha-ribazole 5-phosphate phosphatase (EC 3.1.3.73), no gene assigned.
- alpha-Ribazole + Adenosylcobinamide-GDP -> H+ + GMP + Calomide in the cytosol. Adenosylcobalamin 5'-phosphate synthase (EC 2.7.8.26), no gene assigned.
- 2 H2O + 4 fe3 -> O2 + 4 H+ + 4 Fe2+ in the cytosol. Fe(II):oxygen oxidoreductase (EC 1.16.3.1), no gene assigned.
- Protoporphyrin + Fe2+ <-> Heme + 2 H+ in the cytosol. protoheme ferro-lyase (protoporphyrin-forming) (EC 4.99.1.1), encoded by 575606_._3_._peg_._1342.
- Sirohydrochlorin + Fe2+ -> 2 H+ + Siroheme in the cytosol. S-Adenosyl-L-methionine:uroporphyrin-III C-methyltransferase (EC 4.99.1.4), no gene assigned.
- ATP + H+ + Cobinamide -> Triphosphate + Adenosyl cobinamide in the cytosol. ATP:cobinamide Cobeta-adenosyltransferase (EC 2.5.1.17), no gene assigned.
- GTP + Adenosyl cobinamide -> GDP + H+ + Adenosyl cobinamide phosphate in the cytosol. rxn04413 (EC 2.7.1.156), no gene assigned.
- GTP + Adenosyl cobinamide phosphate -> PPi + H+ + Adenosylcobinamide-GDP in the cytosol. Adenosyl cobinamide phosphate guanyltransferase (EC 2.7.7.62), no gene assigned.
- 6 H2O + 2 Protoporphyrin -> 3 O2 + 2 ProtoporphyrinogenIX in the cytosol. Protoporphyrinogen-IX:oxygen oxidoreductase (EC 1.3.3.4), no gene assigned.
- 2 H2O + 2 CO2 + ProtoporphyrinogenIX -> O2 + 2 H+ + CoproporphyrinogenIII in the cytosol. Coproporphyrinogen:oxygen oxidoreductase(decarboxylating) (EC 1.3.3.3), no gene assigned.
- 4 CO2 + CoproporphyrinogenIII -> 4 H+ + UroporphyrinogenIII in the cytosol. Uroporphyrinogen-III carboxy-lyase (EC 4.1.1.37), no gene assigned.
- 2 S-Adenosyl-L-methionine + UroporphyrinogenIII -> 2 S-Adenosyl-homocysteine + H+ + Precorrin 2 in the cytosol. S-Adenosyl-L-methionine:uroporphyrin-III C-methyltransferase (EC 2.1.1.107), no gene assigned.
- NAD + Precorrin 2 -> NADH + 2 H+ + Sirohydrochlorin in the cytosol. S-Adenosyl-L-methionine:uroporphyrin-III C-methyltransferase (EC 1.3.1.76), no gene assigned.

Genes: 575606_._3_._peg_._1296, 575606_._3_._peg_._610, 575606_._3_._peg_._1342